De Novo Triacylglycerol Biosynthesis TG(10:0/16:0/14:0) (SMP0104771, PW105812)

Organism: Rattus norvegicus
Category: Metabolic

Summary
A triglyceride (TG, triacylglycerol, TAG, or triacylglyceride) is an ester derived from glycerol and three fatty acids. Triglycerides are the main constituents of body fat in humans and other animals, as well as vegetable fat. They are also present in the blood to enable the bidirectional transference of adipose fat and blood glucose from the liver, and are a major component of human skin oils (Wikipedia). De novo biosynthesis of triglycerides is also known as the phosphatidic acid pathway, and it is mainly associated with the liver and adipose tissue. All membrane-localized enzymes are coloured dark green in the image. First, dihydroxyacetone phosphate (or glycerone phosphate) from glycolysis is used by the cytosolic enzyme glycerol-3-phosphate dehydrogenase [NAD(+)] to synthesize sn-glycerol 3-phosphate. Second, the mitochondrial outer membrane enzyme glycerol-3-phosphate acyltransferase esterifies an acyl-group to the sn-1 position of sn-glycerol 3-phosphate to form 1-acyl-sn-glycerol 3-phosphate (lysophosphatidic acid or LPA). The next three steps are localized to the endoplasmic reticulum membrane. The enzyme 1-acyl-sn-glycerol-3-phosphate acyltransferase converts LPA into phosphatidic acid (1,2-diacyl-sn-glycerol 3-phosphate) by esterifying an acyl-group to the sn-2 position of the glycerol backbone. Next, magnesium-dependent phosphatidate phosphatase catalyzes the conversion of phosphatidic acid into diacylglycerol. Last, the enzyme diacylglycerol O-acyltransferase synthesizes triacylglycerol from diacylglycerol and a fatty acyl-CoA.

Steps
1. NADH + Dihydroxyacetone phosphate + Hydrogen Ion => NAD + Glycerol 3-phosphate; enzyme: Glycerol-3-phosphate dehydrogenase [NAD(+)], cytoplasmic (Gpd1l)
2. Decanoyl-CoA + Glycerol 3-phosphate => Coenzyme A + LPA(10:0/0:0); enzyme: Glycerol-3-phosphate acyltransferase 2, mitochondrial (Gpat2)
3. Transport: LPA(10:0/0:0) [Mitochondrial Outer Membrane] => LPA(10:0/0:0) [Endoplasmic Reticulum Membrane]
4. Palmityl-CoA + LPA(10:0/0:0) => Coenzyme A + PA(10:0/16:0); enzyme: 1-acylglycerol-3-phosphate O-acyltransferase 1
5. Water + PA(10:0/16:0) => DG(10:0/16:0/0:0) + Phosphate; enzyme: Lipin 2
6. DG(10:0/16:0/0:0) + Tetradecanoyl-CoA => Coenzyme A + TG(10:0/16:0/14:0); enzyme: Diacylglycerol O-acyltransferase (Dgat1)

Linked pathways
Glycolysis via Dihydroxyacetone phosphate

Proteins
Glycerol-3-phosphate dehydrogenase [NAD(+)] (Gpd1l, D3ZAP9); Glycerol-3-phosphate acyltransferase 2, mitochondrial (Gpat2, D3ZI76); 1-acylglycerol-3-phosphate O-acyltransferase 1; Lipin 2; Diacylglycerol O-acyltransferase 1 (Dgat1, Q9ERM3)

Metabolites
Coenzyme A; DG(10:0/16:0/0:0); Decanoyl-CoA; Dihydroxyacetone phosphate; Glycerol 3-phosphate; Hydrogen Ion; LPA(10:0/0:0); NAD; NADH; PA(10:0/16:0); Palmityl-CoA; Phosphate; TG(10:0/16:0/14:0); Tetradecanoyl-CoA; Water